# Biotin metabolism - Chlamydia trachomatis F/SWFPminus
KEGG pathway ctfw00780
Organism: Chlamydia trachomatis F/SWFPminus (Prokaryotes > Bacteria > Chlamydiota > Chlamydia)
Derived from the reference map by orthology, which does not show that the pathway is active here.
Class: Metabolism > Metabolism of cofactors and vitamins

Biotin (vitamin H or vitamin B7) is the essential cofactor of biotin-dependent carboxylases, such as pyruvate carboxylase and acetyl-CoA carboxylase. Mammals cannot synthesize biotin, while in bacteria, fungi, and plants it is synthesized from pimelate thioester through different pathways. In E. coli and many organisms, pimelate thioester is derived from malonyl-ACP. The pathway starts with the methylation to malonyl-ACP methyl ester, followed by the fatty acid chain elongation cycle to form pimeloyl-ACP methyl ester, which is then demethylated to form pimeloyl-ACP. Pimeloyl-ACP is converted to biotin through the final four steps in the biotin bicyclic ring assembly, which are conserved among biotin-producing organisms. In B. subtilis, biotin is derived from pimeloyl-ACP formed by oxidative cleavage of long-chain acyl-ACPs. Some bacteria synthesize biotin from pimeloyl-CoA derived from pimelate. Biotin is covalently attached to biotin-dependent carboxylase by biotin protein ligase, also known as holocarboxylase synthase in mammals, to form an active holocarboxylase. After degradation of the biotinylated carboxylase into biocytin, it is further degraded by biotinidase to release free biotin, which is recycled in holocarboxylase synthesis. Biotin is catabolized by beta-oxidation of the valeric acid side chain or oxidation of sulfur in the heterocyclic ring.

## Pimeloyl-ACP biosynthesis, BioC-BioH pathway, malonyl-ACP => pimeloyl-ACP (module M00572, partly present)
1) Malonyl-[acyl-carrier protein] => Malonyl-[acp] methyl ester. Reaction R09543. No gene is listed for this step.
2) Malonyl-[acp] methyl ester => 3-Ketoglutaryl-[acp] methyl ester. Malonyl-[acp] methyl ester + Malonyl-[acyl-carrier protein] <=> 3-Ketoglutaryl-[acp] methyl ester + CO2 + Acyl-carrier protein (R10115, EC 2.3.1.179). Catalysed by 3-oxoacyl-[acyl-carrier-protein] synthase II: fabF (SWFP_8461).
3) 3-Ketoglutaryl-[acp] methyl ester => 3-Hydroxyglutaryl-[acp] methyl ester. 3-Ketoglutaryl-[acp] methyl ester + NADPH + H+ <=> 3-Hydroxyglutaryl-[acp] methyl ester + NADP+ (R10116, EC 1.1.1.100). Catalysed by 3-oxoacyl-[acyl-carrier protein] reductase: fabG (SWFP_2541).
4) 3-Hydroxyglutaryl-[acp] methyl ester => Enoylglutaryl-[acp] methyl ester. 3-Hydroxyglutaryl-[acp] methyl ester <=> Enoylglutaryl-[acp] methyl ester + H2O (R10117, EC 4.2.1.59). Catalysed by 3-hydroxyacyl-[acyl-carrier-protein] dehydratase: fabZ (SWFP_5781).
5) Enoylglutaryl-[acp] methyl ester => Glutaryl-[acp] methyl ester. Enoylglutaryl-[acp] methyl ester + NADPH + H+ <=> Glutaryl-[acp] methyl ester + NADP+ (R10118, EC 1.3.1.10). Catalysed by enoyl-[acyl-carrier protein] reductase I: fabI (SWFP_1101).
6) Glutaryl-[acp] methyl ester => 3-Ketopimeloyl-[acp] methyl ester. Glutaryl-[acp] methyl ester + Malonyl-[acyl-carrier protein] <=> 3-Ketopimeloyl-[acp] methyl ester + CO2 + Acyl-carrier protein (R10119, EC 2.3.1.179). Catalysed by 3-oxoacyl-[acyl-carrier-protein] synthase II: fabF.
7) 3-Ketopimeloyl-[acp] methyl ester => 3-Hydroxypimeloyl-[acp] methyl ester. 3-Ketopimeloyl-[acp] methyl ester + NADPH + H+ <=> 3-Hydroxypimeloyl-[acp] methyl ester + NADP+ (R10120, EC 1.1.1.100). Catalysed by 3-oxoacyl-[acyl-carrier protein] reductase: fabG.
8) 3-Hydroxypimeloyl-[acp] methyl ester => Enoylpimeloyl-[acp] methyl ester. 3-Hydroxypimeloyl-[acp] methyl ester <=> Enoylpimeloyl-[acp] methyl ester + H2O (R10121, EC 4.2.1.59). Catalysed by 3-hydroxyacyl-[acyl-carrier-protein] dehydratase: fabZ.
9) Enoylpimeloyl-[acp] methyl ester => Pimeloyl-[acyl-carrier protein] methyl ester. Enoylpimeloyl-[acp] methyl ester + NADPH + H+ <=> Pimeloyl-[acyl-carrier protein] methyl ester + NADP+ (R10122, EC 1.3.1.10). Catalysed by enoyl-[acyl-carrier protein] reductase I: fabI.
10) Pimeloyl-[acyl-carrier protein] methyl ester => Pimeloyl-[acyl-carrier protein]. Reaction R09725. No gene is listed for this step.

## Further reactions
Pimeloyl-[acyl-carrier protein] => 8-Amino-7-oxononanoate. Pimeloyl-[acyl-carrier protein] + L-Alanine <=> 8-Amino-7-oxononanoate + Acyl-carrier protein + CO2 (R10124, EC 2.3.1.47). Catalysed by 8-amino-7-oxononanoate synthase: bioF (SWFP_8531).
Pimeloyl-CoA => 8-Amino-7-oxononanoate. Pimeloyl-CoA + L-Alanine <=> 8-Amino-7-oxononanoate + CoA + CO2 (R03210, EC 2.3.1.47). Catalysed by 8-amino-7-oxononanoate synthase: bioF.
Biotin => Biotinyl-5'-AMP. ATP + Biotin <=> Diphosphate + Biotinyl-5'-AMP (R01074, EC 6.3.4.15). Catalysed by BirA family transcriptional regulator, biotin operon repressor / biotin---[acetyl-CoA-carboxylase] ligase: birA (SWFP_7901).
Biotinyl-5'-AMP => Holo-[carboxylase]. Biotinyl-5'-AMP + Apo-[carboxylase] <=> AMP + Holo-[carboxylase] (R05145, EC 6.3.4.15). Catalysed by BirA family transcriptional regulator, biotin operon repressor / biotin---[acetyl-CoA-carboxylase] ligase: birA.
